One subsystem of AA7 (Toepfer-Lab/C7-maize-syncom), a genome-scale metabolic model of an organism or community that the file does not name: 62 reactions and 101 genes.
The model file names no subsystems; reactions are grouped by the subsystem or pathway that their identifiers have in BiGG, VMH, KEGG or MetaCyc, so a group may be only a fragment of its pathway.

reaction | equation | compartment | EC | gene rule | PMID
Arsenate reductase | Arsenate + 2 Reduced glutathione + 2 H+ -> Arsenite + Oxidized glutathione + H2O | cytosol | 1.20.4.1 | WP_027918070.1 or WP_079227364.1 or WP_079228648.1 | -
Calcium / sodium antiporter (1:1) | Calcium [cytosol] + Sodium [periplasm] <-> Calcium [periplasm] + Sodium [cytosol] | several | - | WP_079229620.1 | -
Cuprous Oxidase (Cu+1) | 4 Cu+ + 4 H+ + O2 -> 4 Copper + 2 H2O | periplasm | 1.16.3 | WP_079228652.1 | -
Copper transport in via permease (no H+) | Copper [periplasm] -> Copper [cytosol] | several | - | WP_079226999.1 or WP_079229607.1 | -
Copper (Cu+2) ABC transporter (periplasm) | ATP [cytosol] + Copper [cytosol] + H2O [cytosol] -> ADP [cytosol] + Copper [periplasm] + H+ [cytosol] + Phosphate [cytosol] | several | 3.6.3.4 | WP_079229837.1 | -
Cyanide sulfurtransferase (periplasmic) | Hydrogen cyanide + Thiosulfate -> H+ + Sulfite + Thiocyanate | periplasm | 2.8.1.1 | WP_027921024.1 | -
FMNH2-dependent monooxygenase | Reduced FMN + Isethionic acid + O2 -> FMN C17H19N4O9P + Glycolaldehyde + H2O + H+ + Sulfite | cytosol | 1.14.14.5 | WP_027917622.1 or WP_079227177.1 or WP_079227637.1 or WP_079228458.1 or WP_079228608.1 | -
FMNH2-dependent monooxygenase (methanesulfonate) | Reduced FMN + Methanesulfonate + O2 -> Formaldehyde + FMN C17H19N4O9P + H2O + H+ + Sulfite | cytosol | 1.14.14.34, 1.14.14.5 | WP_027917622.1 or WP_079228458.1 or WP_079228608.1 | -
FMNH2-dependent monooxygenase (ethanesulfonate) | Ethanesulfonate + Reduced FMN + O2 -> Acetaldehyde + FMN C17H19N4O9P + H2O + H+ + Sulfite | cytosol | - | WP_027917622.1 or WP_079228458.1 or WP_079228608.1 | -
FMNH2-dependent monooxygenase (butanesulfonate) | Butanesulfonate + Reduced FMN + O2 -> Butanal + FMN C17H19N4O9P + H2O + H+ + Sulfite | cytosol | 1.14.14.5 | WP_027917622.1 or WP_079228458.1 or WP_079228608.1 | -
FMNH2-dependent monooxygenase (sulfoacetate) | Reduced FMN + O2 + Sulfoacetate -> FMN C17H19N4O9P + Glyoxylate + H2O + H+ + Sulfite | cytosol | - | WP_027917622.1 or WP_079228458.1 or WP_079228608.1 | -
Ferric-dicitrate reductase via nadph | 2 Fe(III)dicitrate + NADPH -> 4 Citrate + 2 Fe2+ + H+ + NADP+ | cytosol | - | WP_079226760.1 | -
Iron (Fe+2) transport out via proton antiport (periplasm) | Fe2+ [cytosol] + H+ [periplasm] -> Fe2+ [periplasm] + H+ [cytosol] | several | - | WP_079226423.1 | -
Iron (II) transport via ABC system (periplasm) | ATP [cytosol] + Fe2+ [periplasm] + H2O [cytosol] -> ADP [cytosol] + Fe2+ [cytosol] + H+ [cytosol] + Phosphate [cytosol] | several | - | WP_027918298.1 or WP_079229646.1 | -
Ferroxidase | 4 Fe2+ + 4 H+ + O2 -> 4 Iron (Fe3+) + 2 H2O | cytosol | 1.16.3.1 | WP_027919962.1 | -
Iron (+2) transport in via permease (no H+) | Fe2+ [periplasm] -> Fe2+ [cytosol] | several | - | WP_079226999.1 or WP_079229607.1 | -
Ferroxidase | 4 Fe2+ + 4 H+ + O2 -> 4 Iron (Fe3+) + 2 H2O | periplasm | 1.16.3.1 | WP_003257116.1 or WP_003258014.1 or WP_079228652.1 or WP_416171830.1 | -
Iron (III) transport via ABC system (periplasm to cytoplasm) | ATP [cytosol] + Iron (Fe3+) [periplasm] + H2O [cytosol] -> ADP [cytosol] + Iron (Fe3+) [cytosol] + H+ [cytosol] + Phosphate [cytosol] | several | 3.6.3.30 | (WP_027920754.1 and WP_079226778.1 and WP_079229908.1) or (WP_079226778.1 and WP_079230141.1 and WP_079230142.1) | -
Iron transport from ferric-dicitrate via ABC system (periplasm) | ATP [cytosol] + Fe(III)dicitrate [periplasm] + H2O [cytosol] -> ADP [cytosol] + 2 Citrate [cytosol] + Iron (Fe3+) [cytosol] + H+ [cytosol] + Phosphate [cytosol] | several | - | WP_079227514.1 and WP_079227515.1 and WP_079227516.1 | -
Fe-enterobactin transport via ABC system (periplasm) | ATP [cytosol] + Fe-enterobactin [periplasm] + H2O [cytosol] -> ADP [cytosol] + Fe-enterobactin [cytosol] + H+ [cytosol] + Phosphate [cytosol] | several | 3.6.3.34 | - | -
Fe-enterobactin reduction via nadph | 2 Fe-enterobactin + NADPH -> 2 Enterochelin + 2 Fe2+ + H+ + NADP+ | cytosol | - | WP_079226760.1 | -
Enterochelin transport (secretion periplasm) | Enterochelin [periplasm] + H+ [periplasm] -> Enterochelin [extracellular space] + H+ [cytosol] | several | - | WP_079229939.1 | -
Hydrogen sulfide oxidation | Hydrogen sulfide + 2 O2 -> 2 H+ + Sulfate | cytosol | - | none (spontaneous) | -
Mercury (Hg+2) transport out via proton antiport (periplasm) | H+ [periplasm] + Mercury charged 2 [cytosol] -> H+ [cytosol] + Mercury charged 2 [periplasm] | several | - | WP_079226423.1 | -
Magnesium (+2) transport in via diffusion | Magnesium [periplasm] -> Magnesium [cytosol] | several | - | WP_027921101.1 or WP_079227003.1 | -
Magnesium (Mg+2) ABC transporter (ubtake, periplasm) | ATP [cytosol] + H2O [cytosol] + Magnesium [periplasm] -> ADP [cytosol] + H+ [cytosol] + Magnesium [cytosol] + Phosphate [cytosol] | several | 3.6.3.2 | WP_079228217.1 and WP_237772731.1 | -
Molybdate transport via ABC system (periplasm) | ATP [cytosol] + H2O [cytosol] + Molybdate [periplasm] -> ADP [cytosol] + H+ [cytosol] + Molybdate [cytosol] + Phosphate [cytosol] | several | 3.6.3.29 | WP_079228139.1 or (WP_079228860.1 and WP_079228861.1 and WP_079228862.1) | -
Sodium proton antiporter (H:NA is 2) (periplasm) | 2 H+ [periplasm] + Sodium [cytosol] -> 2 H+ [cytosol] + Sodium [periplasm] | several | - | WP_079228667.1 | -
Sodium transport out via proton antiport (cytoplasm to periplasm) | H+ [periplasm] + Sodium [cytosol] -> H+ [cytosol] + Sodium [periplasm] | several | - | WP_079226651.1 or WP_079229511.1 | -
Ammonia reversible transport (periplasm) | Ammonium [periplasm] <-> Ammonium [cytosol] | several | - | WP_079227128.1 or WP_079230370.1 (can also be spontaneous) | -
Nitrite transport in via proton symport, reversible (periplasm) | H+ [periplasm] + Nitrite [periplasm] -> H+ [cytosol] + Nitrite [cytosol] | several | - | WP_079226832.1 or WP_079227116.1 | -
O2 transport via diffusion (periplasm) | O2 [periplasm] <-> O2 [cytosol] | several | - | none (spontaneous) | -
Phosphate reversible transport via symport (periplasm) | H+ [periplasm] + Phosphate [periplasm] -> H+ [cytosol] + Phosphate [cytosol] | several | - | WP_079226693.1 or WP_079228903.1 | -
Phosphate transport via ABC system (uptake, periplasm) | ATP [cytosol] + H2O [cytosol] + Phosphate [periplasm] -> ADP [cytosol] + H+ [cytosol] + 2 Phosphate [cytosol] | several | 3.6.3.27 | (WP_027917054.1 and WP_079230304.1 and WP_079230305.1 and WP_079230630.1) or (WP_027918792.1 and WP_027918794.1 and WP_050437214.1 and WP_079228597.1) | -
Salmochelin S4 Fe III transport via ABC system periplasm | ATP [cytosol] + H2O [cytosol] + Salmochelin-S4-Fe-III [periplasm] -> ADP [cytosol] + H+ [cytosol] + Phosphate [cytosol] + Salmochelin-S4-Fe-III [cytosol] | several | - | - | -
Salmochelin S4 Fe III reduction Fe III unloading | FADH2 + 2 Salmochelin-S4-Fe-III -> FAD + 2 Fe2+ + 4 H+ + 2 Salmochelin-S4 | cytosol | - | - | -
Salmochelin s4 hydrolase | H2O + Salmochelin-S4 -> Salmochelin-S2 | periplasm | - | WP_079226381.1 | -
Salmochelin s2 secretion | Salmochelin-S2 [periplasm] -> Salmochelin-S2 [extracellular space] | several | - | - | -
Selenite transport via diffusion, cytosol | Selenite [extracellular space] <-> Selenite [cytosol] | several | - | - | -
Selenatenate transport via ABC system (periplasm) | ATP [cytosol] + H2O [cytosol] + Selenate [periplasm] -> ADP [cytosol] + H+ [cytosol] + Phosphate [cytosol] + Selenate [cytosol] | several | - | WP_079228139.1 or (WP_027917620.1 and WP_027917621.1 and WP_079230424.1) or (WP_027917626.1 and WP_079230420.1 and WP_079230421.1) or (WP_027920903.1 and WP_027920904.1 and WP_079230119.1 and WP_079230120.1) or (WP_027920903.1 and WP_079229087.1 and WP_079230119.1 and WP_079230120.1) | -
Sulfate transport in via proton symport (periplasm to cytoplasm) | H+ [periplasm] + Sulfate [periplasm] -> H+ [cytosol] + Sulfate [cytosol] | several | - | WP_079226725.1 or WP_079229702.1 or WP_079229755.1 | -
Sulfate transport via ABC system (periplasm) | ATP [cytosol] + H2O [cytosol] + Sulfate [periplasm] -> ADP [cytosol] + H+ [cytosol] + Phosphate [cytosol] + Sulfate [cytosol] | several | 3.6.3.25 | WP_079228139.1 or (WP_027920903.1 and WP_027920904.1 and WP_079229087.1 and WP_079230119.1) or (WP_027920903.1 and WP_027920904.1 and WP_079230119.1 and WP_079230120.1) | -
Thiosulfate transport via ABC system (periplasm) | ATP [cytosol] + H2O [cytosol] + Thiosulfate [periplasm] -> ADP [cytosol] + H+ [cytosol] + Phosphate [cytosol] + Thiosulfate [cytosol] | several | 3.6.3.25 | WP_079228139.1 or (WP_027920903.1 and WP_027920904.1 and WP_079229087.1 and WP_079230119.1) or (WP_027920903.1 and WP_027920904.1 and WP_079230119.1 and WP_079230120.1) | -
Cadmium (Cd+2) ABC transporter (periplasm) | ATP [cytosol] + Cadmium [cytosol] + H2O [cytosol] -> ADP [cytosol] + Cadmium [periplasm] + H+ [cytosol] + Phosphate [cytosol] | several | 3.6.3.3, 3.6.3.46 | WP_079230089.1 | -
Cadmium (+2) transport in via permease (no H+) | Cadmium [periplasm] -> Cadmium [cytosol] | several | - | WP_079226999.1 or WP_079229607.1 | -
Cadmium (Cd+2) transport out via proton antiport (periplasm) | Cadmium [cytosol] + H+ [periplasm] -> Cadmium [periplasm] + H+ [cytosol] | several | - | WP_079226423.1 or WP_079226513.1 | -
Cobalt (Co+2) ABC transporter (periplasm) | ATP [cytosol] + Co2+ [cytosol] + H2O [cytosol] -> ADP [cytosol] + Co2+ [periplasm] + H+ [cytosol] + Phosphate [cytosol] | several | - | WP_079228424.1 | -
Cobalt transport in via permease (no H+) | Co2+ [periplasm] -> Co2+ [cytosol] | several | - | WP_079226999.1 or WP_079227003.1 or WP_079229607.1 | -
Cobalt (Co+2) transport out via proton antiport (periplasm) | Co2+ [cytosol] + H+ [periplasm] -> Co2+ [periplasm] + H+ [cytosol] | several | - | WP_079226423.1 or WP_079226513.1 | -
Potassium ABC transporter (periplasm) | ATP [cytosol] + H2O [cytosol] + Potassium [periplasm] -> ADP [cytosol] + H+ [cytosol] + Potassium [cytosol] + Phosphate [cytosol] | several | 3.6.3.10, 3.6.3.12 | WP_079228983.1 or (WP_027919072.1 and WP_079228984.1 and WP_079228985.1) | -
Potassium transport out via proton antiport (periplasm) | H+ [periplasm] + Potassium [cytosol] -> H+ [cytosol] + Potassium [periplasm] | several | - | WP_079226651.1 or WP_079229760.1 or WP_079230035.1 or WP_079230283.1 or WP_079230361.1 or (WP_003250109.1 and WP_003250128.1 and WP_079228950.1 and WP_079228951.1 and WP_079228952.1 and WP_079228953.1) | -
Potassium transport in via proton symport (periplasm) | H+ [periplasm] + Potassium [periplasm] -> H+ [cytosol] + Potassium [cytosol] | several | - | WP_079229362.1 or WP_079230245.1 or (WP_079229218.1 and WP_079230245.1) | -
Manganese (Mn+2) transport out via proton antiport (periplasm) | H+ [periplasm] + Manganese [cytosol] -> H+ [cytosol] + Manganese [periplasm] | several | - | WP_079226423.1 or WP_079226513.1 | -
Manganese transport in via permease (no H+) | Manganese [periplasm] -> Manganese [cytosol] | several | - | WP_079226999.1 or WP_079229607.1 | -
Manganese Mn2 transport via ABC system periplasm | ATP [cytosol] + H2O [cytosol] + Manganese [periplasm] -> ADP [cytosol] + H+ [cytosol] + Manganese [cytosol] + Phosphate [cytosol] | several | 3.6.3.35 | WP_079227562.1 and WP_079227563.1 and WP_079227564.1 | -
Nickle (Ni+2) transport out via proton antiport (periplasm) | H+ [periplasm] + Nickel [cytosol] -> H+ [cytosol] + Nickel [periplasm] | several | - | WP_079226423.1 or WP_079226513.1 | -
Nickel (+2) transport in via permease (no H+) | Nickel [periplasm] -> Nickel [cytosol] | several | - | WP_079227003.1 | -
Nickel transport via ABC system (uptake, periplasm) | ATP [cytosol] + H2O [cytosol] + Nickel [periplasm] -> ADP [cytosol] + H+ [cytosol] + Nickel [cytosol] + Phosphate [cytosol] | several | 3.6.3.24 | (WP_079228573.1 and WP_079230519.1) or (WP_079230519.1 and WP_322114588.1) | -
Zinc (Zn+2) ABC transporter, efflux (periplasm) | ATP [cytosol] + H2O [cytosol] + Zinc [cytosol] -> ADP [cytosol] + H+ [cytosol] + Phosphate [cytosol] + Zinc [periplasm] | several | 3.6.3.5 | WP_079228424.1 or WP_079230089.1 | -
Zinc transport in via permease (no H+) | Zinc [periplasm] -> Zinc [cytosol] | several | - | WP_079226999.1 or WP_079229607.1 | -
Zinc (Zn+2) transport out via proton antiport (periplasm) | H+ [periplasm] + Zinc [cytosol] -> H+ [cytosol] + Zinc [periplasm] | several | - | WP_079226423.1 or WP_079226513.1 | -
Zinc (Zn+2) transport via ABC system (periplasm) | ATP [cytosol] + H2O [cytosol] + Zinc [periplasm] -> ADP [cytosol] + H+ [cytosol] + Phosphate [cytosol] + Zinc [cytosol] | several | 3.6.3.5 | WP_079230386.1 or (WP_027917181.1 and WP_079230210.1 and WP_079230212.1) or (WP_079227562.1 and WP_079227563.1 and WP_079227564.1) | -

Subsystem: Inorganic Ion Transport and Metabolism